Reactions with no subsystem in Parabacteroides merdae ATCC 43184 (part 1 of 2)
Subsystem of . (ModelSEED/MicrobiomeNotebooks), a genome-scale metabolic model of Parabacteroides merdae ATCC 43184. It holds 290 reactions and 237 genes.

1. FACOAL160(ISO) (rxn05250_c0), EC 6.2.1.3
   ATP + CoA + fa6 => PPi + AMP + fa6coa  (cytosol)
   Genes: JJMMAK_00070 or JJMMAK_04355 or JJMMAK_05765 or JJMMAK_16140 or JJMMAK_16330

2. [Acyl-carrier-protein] acetyltransferase (rxn05457_c0)
   CoA + Myristoyl-ACP <=> Myristoyl-CoA + ACP  (cytosol)
   Genes: JJMMAK_03985

3. stearyl-ACP:[acyl-carrier-protein] transferase (rxn05459_c0), EC 2.3.1.3
   CoA + H+ + Octodecanoyl-ACP <=> strcoa + ACP  (cytosol)
   Genes: JJMMAK_11590

4. acyl-[acyl-carrier-protein] synthetase  (n-C16:1) (rxn08017_c0), EC 6.2.1.20
   ATP + ACP + hexadecenoate => PPi + AMP + 2 H+ + Hexadecenoyl-ACP  (cytosol)
   Genes: JJMMAK_15560

5. laurate-[acyl-carrier-protein] ligase (rxn08020_c0), EC 6.2.1.20
   ATP + ddca + ACP => PPi + AMP + H+ + Dodecanoyl-ACP  (cytosol)
   Genes: JJMMAK_15560

6. glycerol-3-phosphate acyltransferase (C12:0) (rxn08546_c0), EC 2.3.1.15
   Glycerol-3-phosphate + Dodecanoyl-ACP => ACP + 1-dodecanoyl-sn-glycerol 3-phosphate  (cytosol)
   Genes: JJMMAK_15560

7. acyl-[acyl-carrier-protein] synthetase  (n-C14:1) (rxn08015_c0), EC 6.2.1.20
   ATP + ACP + tetradecenoate => PPi + AMP + 2 H+ + Tetradecenoyl-ACP  (cytosol)
   Genes: JJMMAK_15560

8. glycerol-3-phosphate acyltransferase (C14:1) (rxn08548_c0), EC 2.3.1.15
   2 H+ + Glycerol-3-phosphate + Tetradecenoyl-ACP => ACP + 1-tetradec-7-enoyl-sn-glycerol 3-phosphate  (cytosol)
   Genes: JJMMAK_15560

9. GramNegativeBiomass (bio1)
   0.0332 DNA + 0.6256 Protein + 0.2202 mRNA + 0.00548423 CoM + 0.00548423 5-O-({[(2S)-1-{[(1S)-1-carboxylato-4-{[(1S)-1-carboxylato-4-{[(1S)-1,3-dicarboxylatopropyl]amino}-4-oxobutyl]amino}-4-oxobutyl]amino}-1-oxopropan-2-yl]oxy}phosphinato)-1-deoxy-1-(8-hydroxy-2,4-dioxo-2H-pyrimido[4,5-b]quinolin-3-id-10(4H)-yl)-D-ribitol + 0.00548423 Calomide + 0.00548423 HTP + 0.00548423 Tetrahydrofolate + 0.00548423 Acetyl-CoA + 0.00548423 CoA + 0.00548423 NAD + 0.00548423 NADH + 0.00548423 NADP + 0.00548423 NADPH + 0.00548423 Succinyl-CoA + 0.00548423 methanofuran b + 0.00548423 Putrescine + 0.00548423 Spermidine + 0.00548423 ACP + 0.0106068 2,3-bis-O-geranylgeranyl-sn-glycero-1-phosphoethanolamine + 0.0106068 (2S)-2,3-bis{[(3R,7R,11R)-3,7,11,15-tetramethylhexadecyl]oxy}propyl (1S,2R,3S,4S,5R,6R)-2,3,4,6-tetrahydroxy-5-(phosphonatooxy)cyclohexyl phosphate + 0.0106068 2,3-O-diphytanyl-sn-glycero-1-phospho-myo-inositol + 0.0106068 2,3-O-phytanyl-sn-glycero-1-phosphoethanolamine + 0.0106068 (2S,8S,12E,16E,20E)-2-azaniumyl-13,17,21,25-tetramethyl-5-oxido-8-{[(2E,6E,10E)-3,7,11,15-tetramethylhexadeca-2,6,10,14-tetraen-1-yl]oxy}-4,6,10-trioxa-5-phosphahexacosa-12,16,20,24-tetraen-1-oate 5-oxide + 0.0106068 (2S,8S,13R,17R,21R)-2-azaniumyl-13,17,21,25-tetramethyl-5-oxido-8-{[(3R,7R,11R)-3,7,11,15-tetramethylhexadecyl]oxy}-4,6,10-trioxa-5-phosphahexacosan-1-oate 5-oxide + 0.00432681 UDP-glucose + 0.00432681 UDP-galactose + 0.00432681 UDP-N-acetyl-D-galactosamine + 0.00432681 UDPglucuronate + 40 ATP + 40 H2O => 0.00548423 Dimethylbenzimidazole + 0.00548423 Cobinamide + 39.9945 ADP + 0.00548423 apo-ACP + 39.9945 Phosphate + 40 H+ + Biomass  (cytosol)

10. Lysophospholipase L1 (2-acylglycerophosphotidate, n-C14:1) (periplasm) (rxn08798_c0), EC 3.1.1.5
   H2O + 1-tetradec-7-enoyl-sn-glycerol 3-phosphate => 2 H+ + Glycerol-3-phosphate + tetradecenoate  (cytosol)
   Genes: JJMMAK_02875 or JJMMAK_18550

11. Lysophospholipase L2 (2-acylglycerophosphotidate, n-C12:0) (rxn08817_c0), EC 3.1.1.5
   H2O + 2-dodecanoyl-sn-glycerol 3-phosphate <=> 2 H+ + Glycerol-3-phosphate + ddca  (cytosol)
   Genes: JJMMAK_02875 or JJMMAK_18550

12. Lysophospholipase L1 (2-acylglycerophosphotidate, n-C12:0) (periplasm) (rxn08796_c0), EC 3.1.1.5
   H2O + 1-dodecanoyl-sn-glycerol 3-phosphate <=> H+ + Glycerol-3-phosphate + ddca  (cytosol)
   Genes: JJMMAK_02875 or JJMMAK_18550

13. Lysophospholipase L2 (2-acylglycerophosphotidate, n-C18:1) (rxn08823_c0), EC 3.1.1.5
   H2O + 2-octadec-11-enoyl-sn-glycerol 3-phosphate <=> 2 H+ + Glycerol-3-phosphate + octadecenoate  (cytosol)
   Genes: JJMMAK_02875 or JJMMAK_18550

14. Lysophospholipase L1 (2-acylglycerophosphotidate, n-C18:1) (periplasm) (rxn08802_c0), EC 3.1.1.5
   H2O + 1-octadec-11-enoyl-sn-glycerol 3-phosphate <=> 2 H+ + Glycerol-3-phosphate + octadecenoate  (cytosol)
   Genes: JJMMAK_02875 or JJMMAK_18550

15. Lysophospholipase L1 (2-acylglycerophosphotidate, n-C16:0) (periplasm) (rxn08799_c0), EC 3.1.1.5
   H2O + 1-hexadecanoyl-sn-glycerol 3-phosphate <=> 2 H+ + Glycerol-3-phosphate + Palmitate  (cytosol)
   Genes: JJMMAK_02875 or JJMMAK_18550

16. Lysophospholipase L2 (2-acylglycerophosphotidate, n-C18:0) (rxn08822_c0), EC 3.1.1.5
   H2O + 2-octadecanoyl-sn-glycerol 3-phosphate <=> 2 H+ + Glycerol-3-phosphate + ocdca  (cytosol)
   Genes: JJMMAK_02875 or JJMMAK_18550

17. Lysophospholipase L1 (2-acylglycerophosphotidate, n-C18:0) (periplasm) (rxn08801_c0), EC 3.1.1.5
   H2O + 1-octadecanoyl-sn-glycerol 3-phosphate <=> H+ + Glycerol-3-phosphate + ocdca  (cytosol)
   Genes: JJMMAK_02875 or JJMMAK_18550

18. Lysophospholipase L2 (2-acylglycerophosphotidate, n-C16:1) (rxn08821_c0), EC 3.1.1.5
   H2O + 2-hexadec-9-enoyl-sn-glycerol 3-phosphate <=> 2 H+ + Glycerol-3-phosphate + hexadecenoate  (cytosol)
   Genes: JJMMAK_02875 or JJMMAK_18550

19. Lysophospholipase L2 (2-acylglycerophosphotidate, n-C16:0) (rxn08820_c0), EC 3.1.1.5
   H2O + 2-hexadecanoyl-sn-glycerol 3-phosphate <=> 2 H+ + Glycerol-3-phosphate + Palmitate  (cytosol)
   Genes: JJMMAK_02875 or JJMMAK_18550

20. Lysophospholipase L2 (2-acylglycerophosphotidate, n-C14:0) (rxn08818_c0), EC 3.1.1.5
   H2O + 2-tetradecanoyl-sn-glycerol 3-phosphate <=> 2 H+ + Glycerol-3-phosphate + Myristic acid  (cytosol)
   Genes: JJMMAK_02875 or JJMMAK_18550

21. Glycerophosphodiester phosphodiesterase (Glycerophosphoserine) (rxn08668_c0), EC 3.1.4.46
   H2O + Glycerophosphoserine <=> L-Serine + H+ + Glycerol-3-phosphate  (cytosol)
   Genes: JJMMAK_09920 or JJMMAK_13735

22. isohexadecanoyl-CDPdiacylglycerol-serine O-phosphatidyltransferase (rxn10231_c0), EC 2.7.8.8
   L-Serine + CDP-1,2-diisohexadecanoylglycerol => CMP + 2 H+ + Diisohexadecanoylphosphatidylserine  (cytosol)
   Genes: JJMMAK_13055

23. isohexadecanoyl-phosphatidylserine decarboxylase (rxn10237_c0), EC 4.1.1.65
   2 H+ + Diisohexadecanoylphosphatidylserine => CO2 + Diisohexadecanoylphosphatidylethanolamine  (cytosol)
   Genes: JJMMAK_13060

24. isotetradecanoyl-CDPdiacylglycerol-serine O-phosphatidyltransferase (rxn10228_c0), EC 2.7.8.8
   L-Serine + CDP-1,2-diisotetradecanoylglycerol => CMP + 2 H+ + Diisotetradecanoylphosphatidylserine  (cytosol)
   Genes: JJMMAK_13055

25. isotetradecanoyl-phosphatidylserine decarboxylase (rxn10234_c0), EC 4.1.1.65
   2 H+ + Diisotetradecanoylphosphatidylserine => CO2 + Diisotetradecanoylphosphatidylethanolamine  (cytosol)
   Genes: JJMMAK_13060

26. Phosphatidylserine syntase (n-C14:0) (rxn09206_c0), EC 2.7.8.8
   L-Serine + CDP-1,2-ditetradecanoylglycerol => CMP + 2 H+ + phosphatidylserine ditetradecanoyl  (cytosol)
   Genes: JJMMAK_13055

27. Phosphatidylserine decarboxylase (n-C14:0) (rxn09198_c0), EC 4.1.1.65
   2 H+ + phosphatidylserine ditetradecanoyl => CO2 + phosphatidylethanolamine ditetradecanoyl  (cytosol)
   Genes: JJMMAK_13060

28. Phosphatidylserine syntase (n-C16:1) (rxn09209_c0), EC 2.7.8.8
   L-Serine + CDP-1,2-dihexadec-9-enoylglycerol => CMP + 2 H+ + phosphatidylserine dihexadec-9-enoyl  (cytosol)
   Genes: JJMMAK_13055

29. Phosphatidylserine decarboxylase (n-C16:1) (rxn09201_c0), EC 4.1.1.65
   2 H+ + phosphatidylserine dihexadec-9-enoyl => CO2 + phosphatidylethanolamine dihexadec-9enoyl  (cytosol)
   Genes: JJMMAK_13060

30. anteisopentadecanoyl-CDPdiacylglycerol-serine O-phosphatidyltransferase (rxn10230_c0), EC 2.7.8.8
   L-Serine + CDP-1,2-dianteisopentadecanoylglycerol => CMP + 2 H+ + Dianteisopentadecanoylphosphatidylserine  (cytosol)
   Genes: JJMMAK_13055

31. anteisopentadecanoyl-phosphatidylserine decarboxylase (rxn10236_c0), EC 4.1.1.65
   2 H+ + Dianteisopentadecanoylphosphatidylserine => CO2 + Dianteisopentadecanoylphosphatidylethanolamine  (cytosol)
   Genes: JJMMAK_13060

32. anteisoheptadecanoyl-CDPdiacylglycerol-serine O-phosphatidyltransferase (rxn10227_c0), EC 2.7.8.8
   L-Serine + CDP-1,2-dianteisoheptadecanoylglycerol => CMP + 2 H+ + Dianteisoheptadecanoylphosphatidylserine  (cytosol)
   Genes: JJMMAK_13055

33. anteisoheptadecanoyl-phosphatidylserine decarboxylase (rxn10233_c0), EC 4.1.1.65
   2 H+ + Dianteisoheptadecanoylphosphatidylserine => CO2 + Dianteisoheptadecanoylphosphatidylethanolamine  (cytosol)
   Genes: JJMMAK_13060

34. Phosphatidylserine syntase (n-C18:0) (rxn09210_c0), EC 2.7.8.8
   L-Serine + CDP-1,2-dioctadecanoylglycerol => CMP + 2 H+ + phosphatidylserine dioctadecanoyl  (cytosol)
   Genes: JJMMAK_13055

35. Phosphatidylserine decarboxylase (n-C18:0) (rxn09202_c0), EC 4.1.1.65
   2 H+ + phosphatidylserine dioctadecanoyl => CO2 + phosphatidylethanolamine dioctadecanoyl  (cytosol)
   Genes: JJMMAK_13060

36. Protein synthesis (B. subtilis) (rxn05296_c0)
   0.760143 L-Alanine + 27.7021 H2O + 35.617 ATP + 0.437749 L-Arginine + 0.356744 L-Asparagine + 0.356744 L-Aspartate + 0.135503 L-Cysteine + 0.38947 L-Glutamine + 0.38947 L-Glutamate + 0.9066 Glycine + 0.140237 L-Histidine + 0.429905 L-Isoleucine + 0.666697 L-Leucine + 0.507799 L-Lysine + 0.227461 L-Methionine + 0.274117 L-Phenylalanine + 0.327128 L-Proline + 0.319284 L-Serine + 0.375405 L-Threonine + 0.0841142 L-Tryptophan + 0.204066 L-Tyrosine + 0.626262 L-Valine => Protein + 35.617 ADP + 35.617 Phosphate + 35.617 H+  (cytosol)
   Genes: JJMMAK_01570 and JJMMAK_11855 and JJMMAK_18490 and JJMMAK_11930 and JJMMAK_01440 and JJMMAK_18145 and JJMMAK_11870 and JJMMAK_00420 and JJMMAK_05915 and JJMMAK_11830 and JJMMAK_08220 and JJMMAK_11905 and JJMMAK_02785 and JJMMAK_11795 and JJMMAK_11900 and JJMMAK_16700 and JJMMAK_04080 and JJMMAK_08205 and JJMMAK_15795 and JJMMAK_11915 and JJMMAK_02460 and JJMMAK_18500 and JJMMAK_17305 and JJMMAK_18570 and JJMMAK_10585 and JJMMAK_11895 and JJMMAK_17605 and JJMMAK_11880 and JJMMAK_11840 and JJMMAK_11910 and JJMMAK_01450 and JJMMAK_01170 and JJMMAK_18565 and JJMMAK_11875 and JJMMAK_01435 and JJMMAK_15040 and JJMMAK_11885 and JJMMAK_11780 and JJMMAK_11925 and JJMMAK_17705 and JJMMAK_11860 and JJMMAK_11815 and JJMMAK_11890 and JJMMAK_17050 and JJMMAK_11785 and JJMMAK_17300 and JJMMAK_08210 and JJMMAK_05910 and JJMMAK_14380 and JJMMAK_02690 and JJMMAK_16150 and JJMMAK_11850 and JJMMAK_18560 and JJMMAK_11820 and JJMMAK_18435 and JJMMAK_18505 and JJMMAK_03120 and JJMMAK_11865 and JJMMAK_12650 and JJMMAK_11770 and JJMMAK_11790 and JJMMAK_12190 and JJMMAK_10420 and JJMMAK_10500 and JJMMAK_08170 and JJMMAK_11825 and JJMMAK_11845 and JJMMAK_17310 and JJMMAK_18495 and JJMMAK_15240 and JJMMAK_08185 and JJMMAK_11835 and JJMMAK_11490

37. Phosphatidylserine syntase (n-C12:0) (rxn09205_c0), EC 2.7.8.8
   L-Serine + CDP-1,2-didodecanoylglycerol => CMP + 2 H+ + phosphatidylserine didodecanoyl  (cytosol)
   Genes: JJMMAK_13055

38. Phosphatidylserine decarboxylase (n-C12:0) (rxn09197_c0), EC 4.1.1.65
   2 H+ + phosphatidylserine didodecanoyl => CO2 + phosphatidylethanolamine didodecanoyl  (cytosol)
   Genes: JJMMAK_13060

39. isopentadecanoyl-CDPdiacylglycerol-serine O-phosphatidyltransferase (rxn10229_c0), EC 2.7.8.8
   L-Serine + CDP-1,2-diisopentadecanoylglycerol => CMP + 2 H+ + Diisopentadecanoylphosphatidylserine  (cytosol)
   Genes: JJMMAK_13055

40. isopentadecanoyl-phosphatidylserine decarboxylase (rxn10235_c0), EC 4.1.1.65
   2 H+ + Diisopentadecanoylphosphatidylserine => CO2 + Diisopentadecanoylphosphatidylethanolamine  (cytosol)
   Genes: JJMMAK_13060

41. isoheptadecanoyl-CDPdiacylglycerol-serine O-phosphatidyltransferase (rxn10226_c0), EC 2.7.8.8
   L-Serine + CDP-1,2-diisoheptadecanoylglycerol => CMP + 2 H+ + Diisoheptadecanoylphosphatidylserine  (cytosol)
   Genes: JJMMAK_13055

42. isoheptadecanoyl-phosphatidylserine decarboxylase (rxn10232_c0), EC 4.1.1.65
   2 H+ + Diisoheptadecanoylphosphatidylserine => CO2 + Diisoheptadecanoylphosphatidylethanolamine  (cytosol)
   Genes: JJMMAK_13060

43. Phosphatidylserine syntase (n-C18:1) (rxn09211_c0), EC 2.7.8.8
   L-Serine + CDP-1,2-dioctadec-11-enoylglycerol => CMP + 2 H+ + phosphatidylserine dioctadec-11-enoyl  (cytosol)
   Genes: JJMMAK_13055

44. Phosphatidylserine decarboxylase (n-C18:1) (rxn09203_c0), EC 4.1.1.65
   2 H+ + phosphatidylserine dioctadec-11-enoyl => CO2 + phosphatidylethanolamine dioctadec-11-enoyl  (cytosol)
   Genes: JJMMAK_13060

45. Phosphatidylserine syntase (n-C14:1) (rxn09207_c0), EC 2.7.8.8
   L-Serine + CDP-1,2-ditetradec-7-enoylglycerol => CMP + 2 H+ + phosphatidylserine ditetradec-7-enoyl  (cytosol)
   Genes: JJMMAK_13055

46. Phosphatidylserine decarboxylase (n-C14:1) (rxn09199_c0), EC 4.1.1.65
   2 H+ + phosphatidylserine ditetradec-7-enoyl => CO2 + phosphatidylethanolamine ditetradec-7-enoyl  (cytosol)
   Genes: JJMMAK_13060

47. Phosphatidylserine syntase (n-C16:0) (rxn09208_c0), EC 2.7.8.8
   L-Serine + CDP-1,2-dihexadecanoylglycerol => CMP + 2 H+ + phosphatidylserine dihexadecanoyl  (cytosol)
   Genes: JJMMAK_13055

48. Phosphatidylserine decarboxylase (n-C16:0) (rxn09200_c0), EC 4.1.1.65
   2 H+ + phosphatidylserine dihexadecanoyl => CO2 + phosphatidylethanolamine dihexadecanoyl  (cytosol)
   Genes: JJMMAK_13060

49. glycerol-3-phosphate acyltransferase (C16:0) (rxn08549_c0), EC 2.3.1.15
   2 H+ + Glycerol-3-phosphate + Palmitoyl-ACP => ACP + 1-hexadecanoyl-sn-glycerol 3-phosphate  (cytosol)
   Genes: JJMMAK_15560

50. Lysophospholipase L1 (2-acylglycerophosphotidate, n-C16:1) (periplasm) (rxn08800_c0), EC 3.1.1.5
   H2O + 1-hexadec-9-enoyl-sn-glycerol 3-phosphate <=> 2 H+ + Glycerol-3-phosphate + hexadecenoate  (cytosol)
   Genes: JJMMAK_02875 or JJMMAK_18550

51. Lysophospholipase L1 (2-acylglycerophosphotidate, n-C14:0) (periplasm) (rxn08797_c0), EC 3.1.1.5
   H2O + 1-tetradecanoyl-sn-glycerol 3-phosphate <=> H+ + Glycerol-3-phosphate + Myristic acid  (cytosol)
   Genes: JJMMAK_02875 or JJMMAK_18550

52. Lysophospholipase L2 (2-acylglycerophosphoethanolamine, n-C14:0) (rxn08839_c0), EC 3.1.1.5
   H2O + 2-Acyl-sn-glycero-3-phosphoethanolamine tetradecanoyl <=> H+ + Glycerophosphoethanolamine + Myristic acid  (cytosol)
   Genes: JJMMAK_02875 or JJMMAK_18550

53. Lysophospholipase L1 (2-acylglycerophosphoethanolamine, n-C16:1) (periplasm) (rxn08807_c0), EC 3.1.1.5
   H2O + 1-Acyl-sn-glycero-3-phosphoethanolamine hexadec-9-enoyl <=> H+ + Glycerophosphoethanolamine + hexadecenoate  (cytosol)
   Genes: JJMMAK_02875 or JJMMAK_18550

54. Lysophospholipase L2 (2-acylglycerophosphoethanolamine, n-C12:0) (rxn08838_c0), EC 3.1.1.5
   H2O + 2-Acyl-sn-glycero-3-phosphoethanolamine dodecanoyl <=> H+ + Glycerophosphoethanolamine + ddca  (cytosol)
   Genes: JJMMAK_02875 or JJMMAK_18550

55. Lysophospholipase L1 (2-acylglycerophosphoethanolamine, n-C18:1) (periplasm) (rxn08809_c0), EC 3.1.1.5
   H2O + L-2-Lysophosphatidylethanolamine <=> H+ + Glycerophosphoethanolamine + octadecenoate  (cytosol)
   Genes: JJMMAK_02875 or JJMMAK_18550

56. Lysophospholipase L2 (2-acylglycerophosphoethanolamine, n-C16:0) (rxn08841_c0), EC 3.1.1.5
   H2O + 2-Acyl-sn-glycero-3-phosphoethanolamine (n-C16:0) <=> H+ + Palmitate + Glycerophosphoethanolamine  (cytosol)
   Genes: JJMMAK_02875 or JJMMAK_18550

57. Lysophospholipase L1 (2-acylglycerophosphoglycerol, n-C16:0) (periplasm) (rxn08813_c0), EC 3.1.1.5
   H2O + 1-Acyl-sn-glycero-3-phosphoglycerol hexadecanoyl <=> H+ + Palmitate + Glycerophosphoglycerol  (cytosol)
   Genes: JJMMAK_02875 or JJMMAK_18550

58. Lysophospholipase L2 (2-acylglycerophosphoglycerol, n-C16:0) (rxn08848_c0), EC 3.1.1.5
   H2O + 2-Acyl-sn-glycero-3-phosphoglycerol hexadecanoyl <=> H+ + Palmitate + Glycerophosphoglycerol  (cytosol)
   Genes: JJMMAK_02875 or JJMMAK_18550

59. Lysophospholipase L1 (2-acylglycerophosphoethanolamine, n-C16:0) (periplasm) (rxn08806_c0), EC 3.1.1.5
   H2O + 1-Acyl-sn-glycero-3-phosphoethanolamine hexadecanoyl <=> H+ + Palmitate + Glycerophosphoethanolamine  (cytosol)
   Genes: JJMMAK_02875 or JJMMAK_18550

60. Lysophospholipase L2 (2-acylglycerophosphoethanolamine, n-C18:1) (rxn08844_c0), EC 3.1.1.5
   H2O + 2-Acyl-sn-glycero-3-phosphoethanolamine octadec-11-enoyl <=> H+ + Glycerophosphoethanolamine + octadecenoate  (cytosol)
   Genes: JJMMAK_02875 or JJMMAK_18550

61. Lysophospholipase L2 (2-acylglycerophosphoethanolamine, n-C18:0) (rxn08843_c0), EC 3.1.1.5
   H2O + 2-Acyl-sn-glycero-3-phosphoethanolamine (n-C18:0) <=> H+ + Glycerophosphoethanolamine + ocdca  (cytosol)
   Genes: JJMMAK_02875 or JJMMAK_18550

62. Lysophospholipase L1 (2-acylglycerophosphoethanolamine, n-C14:0) (periplasm) (rxn08804_c0), EC 3.1.1.5
   H2O + 1-Acyl-sn-glycero-3-phosphoethanolamine tetradecanoyl <=> H+ + Glycerophosphoethanolamine + Myristic acid  (cytosol)
   Genes: JJMMAK_02875 or JJMMAK_18550

63. Lysophospholipase L1 (2-acylglycerophosphoethanolamine, n-C12:0) (periplasm) (rxn08803_c0), EC 3.1.1.5
   H2O + 1-Acyl-sn-glycero-3-phosphoethanolamine dodecanoyl <=> H+ + Glycerophosphoethanolamine + ddca  (cytosol)
   Genes: JJMMAK_02875 or JJMMAK_18550

64. Lysophospholipase L1 (2-acylglycerophosphoethanolamine, n-C14:1) (periplasm) (rxn08805_c0), EC 3.1.1.5
   H2O + 1-Acyl-sn-glycero-3-phosphoethanolamine tetradec-7-enoyl <=> H+ + Glycerophosphoethanolamine + tetradecenoate  (cytosol)
   Genes: JJMMAK_02875 or JJMMAK_18550

65. Lysophospholipase L2 (2-acylglycerophosphoethanolamine, n-C16:1) (rxn08842_c0), EC 3.1.1.5
   H2O + 2-Acyl-sn-glycero-3-phosphoethanolamine hexadec-9-enoyl <=> H+ + Glycerophosphoethanolamine + hexadecenoate  (cytosol)
   Genes: JJMMAK_02875 or JJMMAK_18550

66. Lysophospholipase L1 (2-acylglycerophosphoglycerol, n-C16:1) (periplasm) (rxn08814_c0), EC 3.1.1.5
   H2O + 1-Acyl-sn-glycero-3-phosphoglycerol hexadec-9-enoyl <=> H+ + Glycerophosphoglycerol + hexadecenoate  (cytosol)
   Genes: JJMMAK_02875 or JJMMAK_18550

67. Glycerophosphodiester phosphodiesterase (Glycerophosphoglycerol) (rxn08669_c0), EC 3.1.4.46
   H2O + Glycerophosphoglycerol => H+ + Glycerol-3-phosphate + Glycerol  (cytosol)
   Genes: JJMMAK_09920 or JJMMAK_13735

68. Lysophospholipase L2 (2-acylglycerophosphoglycerol, n-C12:0) (rxn08845_c0), EC 3.1.1.5
   H2O + 2-Acyl-sn-glycero-3-phosphoglycerol dodecanoyl <=> H+ + ddca + Glycerophosphoglycerol  (cytosol)
   Genes: JJMMAK_02875 or JJMMAK_18550

69. Lysophospholipase L1 (2-acylglycerophosphoglycerol, n-C12:0) (periplasm) (rxn08810_c0), EC 3.1.1.5
   H2O + 1-Acyl-sn-glycero-3-phosphoglycerol dodecanoyl <=> H+ + ddca + Glycerophosphoglycerol  (cytosol)
   Genes: JJMMAK_02875 or JJMMAK_18550

70. Lysophospholipase L1 (2-acylglycerophosphoglycerol, n-C18:0) (periplasm) (rxn08815_c0), EC 3.1.1.5
   H2O + 1-Acyl-sn-glycero-3-phosphoglycerol octadecanoyl <=> H+ + ocdca + Glycerophosphoglycerol  (cytosol)
   Genes: JJMMAK_02875 or JJMMAK_18550

71. Phospholipase A1 (phosphatidate, n-C18:0) (periplasm) (rxn09128_c0), EC 3.1.1.32
   H2O + 1,2-dioctadecanoyl-sn-glycerol 3-phosphate <=> H+ + ocdca + 2-octadecanoyl-sn-glycerol 3-phosphate  (cytosol)
   Genes: JJMMAK_00205

72. Lysophospholipase L2 (2-acylglycerophosphoglycerol, n-C18:0) (rxn08850_c0), EC 3.1.1.5
   H2O + 2-Acyl-sn-glycero-3-phosphoglycerol octadecanoyl <=> H+ + ocdca + Glycerophosphoglycerol  (cytosol)
   Genes: JJMMAK_02875 or JJMMAK_18550

73. Lysophospholipase L1 (2-acylglycerophosphoglycerol, n-C14:1) (periplasm) (rxn08812_c0), EC 3.1.1.5
   H2O + 1-Acyl-sn-glycero-3-phosphoglycerol tetradec-7-enoyl <=> H+ + Glycerophosphoglycerol + tetradecenoate  (cytosol)
   Genes: JJMMAK_02875 or JJMMAK_18550

74. Lysophospholipase L2 (2-acylglycerophosphoglycerol, n-C14:0) (rxn08846_c0), EC 3.1.1.5
   H2O + 2-Acyl-sn-glycero-3-phosphoglycerol tetradecanoyl <=> H+ + Glycerophosphoglycerol + Myristic acid  (cytosol)
   Genes: JJMMAK_02875 or JJMMAK_18550

75. Lysophospholipase L2 (2-acylglycerophosphoglycerol, n-C18:1) (rxn08851_c0), EC 3.1.1.5
   H2O + 2-Acyl-sn-glycero-3-phosphoglycerol octadec-11-enoyl <=> H+ + Glycerophosphoglycerol + octadecenoate  (cytosol)
   Genes: JJMMAK_02875 or JJMMAK_18550

76. Lysophospholipase L1 (2-acylglycerophosphoglycerol, n-C14:0) (periplasm) (rxn08811_c0), EC 3.1.1.5
   H2O + 1-Acyl-sn-glycero-3-phosphoglycerol tetradecanoyl <=> H+ + Glycerophosphoglycerol + Myristic acid  (cytosol)
   Genes: JJMMAK_02875 or JJMMAK_18550

77. Lysophospholipase L1 (2-acylglycerophosphoglycerol, n-C18:1) (periplasm) (rxn08816_c0), EC 3.1.1.5
   H2O + 1-Acyl-sn-glycero-3-phosphoglycerol octadec-11-enoyl <=> H+ + Glycerophosphoglycerol + octadecenoate  (cytosol)
   Genes: JJMMAK_02875 or JJMMAK_18550

78. Lysophospholipase L2 (2-acylglycerophosphoglycerol, n-C16:1) (rxn08849_c0), EC 3.1.1.5
   H2O + 2-Acyl-sn-glycero-3-phosphoglycerol hexadec-9-enoyl <=> H+ + Glycerophosphoglycerol + hexadecenoate  (cytosol)
   Genes: JJMMAK_02875 or JJMMAK_18550

79. fatty-acid--CoA ligase (hexadecenoate), peroxisomal (rxn09450_c0)
   ATP + CoA + hexadecenoate => PPi + AMP + Hexadecenoyl-CoA  (cytosol)
   Genes: JJMMAK_00070 or JJMMAK_04355 or JJMMAK_05765 or JJMMAK_16140 or JJMMAK_16330

80. fatty-acid--CoA ligase (octadecenoate) (rxn09448_c0)
   ATP + CoA + octadecenoate => PPi + AMP + Octadecenoyl-CoA  (cytosol)
   Genes: JJMMAK_00070 or JJMMAK_04355 or JJMMAK_05765 or JJMMAK_16140 or JJMMAK_16330

81. isohexadecanoyl-Phosphatidylglycerophosphate phosphohydrolase (rxn10270_c0), EC 3.1.3.27
   H2O + Diisohexadecanoylphosphatidylglycerophosphate => Phosphate + H+ + Diisohexadecanoylphosphatidylglycerol  (cytosol)
   Genes: JJMMAK_07915

82. aminopeptidase (rxn12637_c0), EC 3.4.13.18
   H2O + gly-asp-L <=> Glycine + L-Aspartate  (cytosol)
   Genes: JJMMAK_00215 or JJMMAK_11805 or JJMMAK_05390

83. Gly-Phe aminopeptidase (rxn12846_c0), EC 3.4.11.2
   H2O + Gly-Phe <=> Glycine + L-Phenylalanine  (cytosol)
   Genes: JJMMAK_00215 or JJMMAK_11805 or JJMMAK_05390

84. aminopeptidase (rxn12641_c0), EC 3.4.13.18
   H2O + L-alanylglycine <=> Glycine + L-Alanine  (cytosol)
   Genes: JJMMAK_00215 or JJMMAK_11805 or JJMMAK_05390

85. Gly-Try aminopeptidase (rxn12847_c0), EC 3.4.11.2
   H2O + Gly-Tyr <=> Glycine + L-Tyrosine  (cytosol)
   Genes: JJMMAK_00215 or JJMMAK_11805 or JJMMAK_05390

86. aminopeptidase (rxn12646_c0), EC 3.4.13.18
   H2O + Gly-Gln <=> Glycine + L-Glutamine  (cytosol)
   Genes: JJMMAK_00215 or JJMMAK_11805 or JJMMAK_05390

87. Gly-Cys aminopeptidase (rxn12844_c0), EC 3.4.11.2
   H2O + Gly-Cys <=> Glycine + L-Cysteine  (cytosol)
   Genes: JJMMAK_00215 or JJMMAK_11805 or JJMMAK_05390

88. methionyl aminopeptidase (rxn12634_c0)
   H2O + gly-glu-L <=> L-Glutamate + Glycine  (cytosol)
   Genes: JJMMAK_00215 or JJMMAK_11805 or JJMMAK_05390

89. 10-Formyltetrahydrofolate:L-glutamate ligase (ADP-forming) (rxn01210_c0), EC 6.3.2.12, 6.3.2.17
   ATP + L-Glutamate + 10-Formyltetrahydrofolate => ADP + Phosphate + H+ + 10-Formyl-THF-L-glutamate  (cytosol)
   Genes: JJMMAK_05805 and JJMMAK_05805

90. methionyl aminopeptidase (rxn12640_c0)
   H2O + ala-L-glu-L <=> L-Glutamate + L-Alanine  (cytosol)
   Genes: JJMMAK_00215 or JJMMAK_11805 or JJMMAK_05390

91. methionyl aminopeptidase (rxn12644_c0)
   H2O + ala-L-Thr-L <=> L-Alanine + L-Threonine  (cytosol)
   Genes: JJMMAK_00215 or JJMMAK_11805 or JJMMAK_05390

92. aminopeptidase (rxn12639_c0), EC 3.4.13.18
   H2O + Ala-Gln <=> L-Alanine + L-Glutamine  (cytosol)
   Genes: JJMMAK_05390

93. aminopeptidase (rxn12633_c0), EC 3.4.13.18
   H2O + ala-L-asp-L <=> L-Alanine + L-Aspartate  (cytosol)
   Genes: JJMMAK_00215 or JJMMAK_11805 or JJMMAK_05390

94. aminopeptidase (rxn12642_c0), EC 3.4.13.18
   H2O + Ala-His <=> L-Alanine + L-Histidine  (cytosol)
   Genes: JJMMAK_00215 or JJMMAK_11805 or JJMMAK_05390

95. methionyl aminopeptidase (rxn12636_c0)
   H2O + H+ + met-L-ala-L <=> L-Alanine + L-Methionine  (cytosol)
   Genes: JJMMAK_00215 or JJMMAK_11805 or JJMMAK_05390

96. L-methionine:thioredoxin-disulfide S-oxidoreductase [L-methionine (R)-S-oxide-forming] (rxn07439_c0), EC 1.8.4.14
   H2O + L-Methionine + trdox <=> trdrd + L-Methionine (R)-S-oxide  (cytosol)
   Genes: JJMMAK_07585

97. O3-acetyl-L-serine:thiosulfate 2-amino-2-carboxyethyltransferase (reducing, L-cysteine-forming) (rxn05733_c0), EC 2.5.1.47, 2.5.1.49
   H2S2O3 + O-Acetyl-L-serine + trdrd => Acetate + H+ + Sulfite + L-Cysteine + trdox  (cytosol)
   Genes: JJMMAK_03655

98. 7-mercaptoheptanoate synthase (rxn10424_c0)
   7-oxoheptanoic acid + NADH + H+ + L-Cysteine => 7-mercaptoheptanoic acid + NAD + L-Serine  (cytosol)

99. peptide-methionine:thioredoxin-disulfide S-oxidoreductase (rxn07438_c0), EC 1.8.4.12
   H2O + trdox + Peptide-L-methionine <=> trdrd + Peptide-L-methionine (R)-S-oxide  (cytosol)
   Genes: JJMMAK_03100

100. hydrogen peroxide reductase (thioredoxin) (rxn09296_c0), EC 1.11.1.-
   H2O2 + trdrd => 2 H2O + trdox  (cytosol)
   Genes: JJMMAK_08415

101. aminopeptidase (rxn12635_c0), EC 3.4.13.18
   H2O + Gly-Met <=> Glycine + L-Methionine  (cytosol)
   Genes: JJMMAK_00215 or JJMMAK_11805 or JJMMAK_05390

102. Gly-Leu aminopeptidase (rxn12845_c0), EC 3.4.11.2
   H2O + Gly-Leu <=> Glycine + L-Leucine  (cytosol)
   Genes: JJMMAK_00215 or JJMMAK_11805 or JJMMAK_05390

103. methionyl aminopeptidase (rxn12645_c0)
   H2O + gly-asn-L <=> Glycine + L-Asparagine  (cytosol)
   Genes: JJMMAK_00215 or JJMMAK_11805 or JJMMAK_05390

104. Sulfate adenyltransferase (rxn09240_c0)
   H2O + ATP + GTP + Sulfate => Phosphate + PPi + GDP + H+ + APS  (cytosol)
   Genes: JJMMAK_06175 and JJMMAK_06170

105. O-Succinylbenzoyl-CoA 1,4-dihydroxy-2-naphthoate-lyase (rxn02898_c0), EC 4.1.3.36
   Succinylbenzoyl-CoA => CoA + 1-4-Dihydroxy-2-naphthoate  (cytosol)
   Genes: JJMMAK_07415

106. succinate dehyrdogenase (rxn10126_c0)
   FADH2 + Ubiquinone-8 => FAD + H+ + Ubiquinol-8  (cytosol)
   Genes: JJMMAK_13800 and JJMMAK_13795

107. 1-tetradecanoyl-sn-glycerol 3-phosphate O-acyltransferase (n-C14:0) (rxn08084_c0), EC 2.3.1.51
   H+ + Myristoyl-ACP + 1-tetradecanoyl-sn-glycerol 3-phosphate => ACP + 1,2-ditetradecanoyl-sn-glycerol 3-phosphate  (cytosol)
   Genes: JJMMAK_18540

108. CDP-diacylglycerol synthetase (n-C14:0) (rxn08307_c0), EC 2.7.7.41
   CTP + 1,2-ditetradecanoyl-sn-glycerol 3-phosphate => PPi + H+ + CDP-1,2-ditetradecanoylglycerol  (cytosol)
   Genes: JJMMAK_01755

109. isohexadecanoyl-phosphatidate cytidylyltransferase (rxn10225_c0), EC 2.7.7.41
   CTP + 1,2-diisohexadecanoyl-sn-glycerol 3-phosphate => PPi + H+ + CDP-1,2-diisohexadecanoylglycerol  (cytosol)
   Genes: JJMMAK_01755

110. Lactose galactohydrolase (rxn00816_c0), EC 3.2.1.108, 3.2.1.23
   H2O + LACT <=> D-Glucose + Galactose  (cytosol)
   Genes: JJMMAK_00710 or JJMMAK_00715 or JJMMAK_01010 or JJMMAK_01040 or JJMMAK_02645 or JJMMAK_03595 or JJMMAK_07200 or JJMMAK_08880 or JJMMAK_08985 or JJMMAK_10195 or JJMMAK_14175 or JJMMAK_14290 or JJMMAK_14470 or JJMMAK_14500 or JJMMAK_14530 or JJMMAK_14540 or JJMMAK_17555 or JJMMAK_17870

111. Maltodextrin glucosidase (maltopentaose) (rxn08934_c0)
   H2O + Maltopentaose <=> D-Glucose + Maltotetraose  (cytosol)
   Genes: JJMMAK_07405 or JJMMAK_08480 or JJMMAK_14210 or JJMMAK_18370

112. Maltodextrin glucosidase (maltohexaose) (rxn08935_c0)
   H2O + Maltohexaose <=> D-Glucose + Maltopentaose  (cytosol)
   Genes: JJMMAK_07405 or JJMMAK_08480 or JJMMAK_14210 or JJMMAK_18370

113. D-glucose aldose-ketose-isomerase (rxn00223_c0), EC 5.3.1.5
   D-Glucose <=> D-Fructose  (cytosol)
   Genes: JJMMAK_08030

114. ATP:D-fructose 6-phosphotransferase (rxn00547_c0), EC 2.7.1.1, 2.7.1.4
   ATP + D-Fructose => ADP + H+ + D-fructose-6-phosphate  (cytosol)
   Genes: JJMMAK_02550 or JJMMAK_13605 or JJMMAK_14435

115. D-mannose-6-phosphate aldose-ketose-isomerase (rxn00559_c0), EC 5.3.1.8
   D-mannose-6-phosphate <=> D-fructose-6-phosphate  (cytosol)
   Genes: JJMMAK_02660 or JJMMAK_02660

116. D-glucose-6-phosphate aldose-ketose-isomerase (rxn00558_c0), EC 5.3.1.9
   D-glucose-6-phosphate <=> D-fructose-6-phosphate  (cytosol)
   Genes: JJMMAK_02450

117. beta-glucosidase (methyl-alpha-D-glucoside) (rxn09978_c0), EC 3.2.1.21
   H2O + alpha-Methyl-D-glucoside <=> D-Glucose + Methanol  (cytosol)
   Genes: JJMMAK_02665 or JJMMAK_12535

118. beta-glucosidase (rxn09979_c0), EC 3.2.1.21
   H2O + beta-Methylglucoside <=> D-Glucose + Methanol  (cytosol)
   Genes: JJMMAK_02665 or JJMMAK_12535

119. Amylomaltase (maltohexaose) (rxn08129_c0), EC 2.4.1.25
   Maltose + Maltohexaose <=> D-Glucose + Maltoheptaose  (cytosol)
   Genes: JJMMAK_00015

120. Maltodextrin phosphorylase (maltopentaose) (rxn08941_c0)
   Phosphate + Maltopentaose <=> Glucose-1-phosphate + Maltotetraose  (cytosol)
   Genes: JJMMAK_05160 or JJMMAK_09565

121. 1,4-alpha-glucan-branching enzyme (rxn05740_c0)
   Phosphate + Glycogen <=> Glucose-1-phosphate + glycogen(n-1)  (cytosol)
   Genes: JJMMAK_05160 or JJMMAK_09565

122. Maltodextrin phosphorylase (maltohexaose) (rxn08942_c0)
   Phosphate + Maltohexaose <=> Glucose-1-phosphate + Maltopentaose  (cytosol)
   Genes: JJMMAK_05160 or JJMMAK_09565

123. CDP-diacylglycerol synthetase (n-C14:1) (rxn08308_c0), EC 2.7.7.41
   CTP + 1,2-ditetradec-7-enoyl-sn-glycerol 3-phosphate => PPi + H+ + CDP-1,2-ditetradec-7-enoylglycerol  (cytosol)
   Genes: JJMMAK_01755

124. 6-methyl-trans-oct-2-enoyl-ACP:NAD+ oxidoreductase (A-specific) (rxn05434_c0), EC 1.3.1.0
   NADH + H+ + 6-methyl-trans-oct-2-enoyl-ACP => NAD + 6-methyl-octanoyl-ACP  (cytosol)
   Genes: JJMMAK_13575

125. 12-methyl-trans-tetra-dec-2-enoyl-ACP:NAD+ oxidoreductase (A-specific) (rxn05437_c0), EC 1.3.1.0
   NADH + H+ + 12-methyl-trans-tetra-dec-2-enoyl-ACP => NAD + 12-methyl-tetra-decanoyl-ACP  (cytosol)
   Genes: JJMMAK_13575

126. 13-methyl-3-oxo-tetra-decanoyl-ACP:NADP+ oxidoreductase (rxn05401_c0), EC 1.1.1.0
   NADPH + H+ + 13-methyl-3-oxo-tetra-decanoyl-ACP <=> NADP + 13-methyl-3-hydroxy-tetra-decanoyl-ACP  (cytosol)
   Genes: JJMMAK_01340

127. arsenate reductase (rxn08171_c0)
   2 GSH + H+ + Arsenate <=> H2O + Oxidized glutathione + Arsenite  (cytosol)
   Genes: JJMMAK_15335

128. ATP:L-selenomethione S-adenosyltransferase (rxn03264_c0), EC 2.5.1.6
   H2O + ATP + Selenomethionine => Phosphate + PPi + H+ + Se-Adenosylselenomethionine  (cytosol)
   Genes: JJMMAK_12020

129. 8-methyl-3-oxo-nonanoyl-ACP:NADP+ oxidoreductase (rxn05418_c0), EC 1.1.1.0
   NADPH + H+ + 8-methyl-3-oxo-nonanoyl-ACP <=> NADP + 8-methyl-3-hydroxy-nonanoyl-ACP  (cytosol)
   Genes: JJMMAK_01340

130. NAD kinase (dTTP) (rxn10060_c0), EC 2.7.1.23
   NAD + TTP => NADP + H+ + dTDP  (cytosol)
   Genes: JJMMAK_02255

131. palmitoyl-lipoteichoic acid synthesis (n=24), linked, N-acetylglucosamine substituted (rxn10307_c0), EC 2.7.8.-
   24 UDP-N-acetylglucosamine + Palmitoyllipoteichoic acid (n=24), linked, unsubstituted <=> 24 UDP + Palmitoyllipoteichoic acid (n=24), linked, N-acetyl-D-glucosamine  (cytosol)
   Genes: JJMMAK_01550 or JJMMAK_04455 or JJMMAK_10835

132. methionyl aminopeptidase (rxn12638_c0)
   H2O + gly-pro-L => Glycine + L-Proline  (cytosol)
   Genes: JJMMAK_00215 or JJMMAK_11805 or JJMMAK_05390

133. proline oxidase (rxn13741_c0), EC 1.5.1.2
   L-Proline + Ubiquinone-8 => H+ + 1-Pyrroline-5-carboxylate + Ubiquinol-8  (cytosol)
   Genes: JJMMAK_00120

134. phosphatidylglycerol phosphate phosphatase (n-C16:1) (rxn09105_c0), EC 3.1.3.27
   H2O + Phosphatidylglycerophosphate dihexadec-9-enoyl => Phosphate + H+ + Phosphatidylglycerol dihexadec-9-enoyl  (cytosol)
   Genes: JJMMAK_07915

135. FACOAL150(anteiso) (rxn05248_c0), EC 6.2.1.3
   ATP + CoA + fa4 => PPi + AMP + fa4coa  (cytosol)
   Genes: JJMMAK_00070 or JJMMAK_04355 or JJMMAK_05765 or JJMMAK_16140 or JJMMAK_16330

136. UDP-N-acetyl-D-mannosaminuronic acid transferase (rxn08045_c0)
   Undecaprenyl diphospho N-acetyl-glucosamine + UDP-N-acetyl-D-mannosaminouronate <=> UDP + Undecaprenyl-diphospho-N-acetylglucosamine-N-acetylmannosaminuronate  (cytosol)
   Genes: JJMMAK_04575 or JJMMAK_10915

137. isotetradecanoyl-phosphatidate cytidylyltransferase (rxn10222_c0), EC 2.7.7.41
   CTP + 1,2-diisotetradecanoyl-sn-glycerol 3-phosphate => PPi + H+ + CDP-1,2-diisotetradecanoylglycerol  (cytosol)
   Genes: JJMMAK_01755

138. anteisopentadecanoyl-lipoteichoic acid synthesis (n=24), linked, N-acetylglucosamine substituted (rxn10314_c0), EC 2.7.8.-
   24 UDP-N-acetylglucosamine + Anteisopentadecanoyllipoteichoic acid (n=24), linked, unsubstituted <=> 24 UDP + Anteisopentadecanoyllipoteichoic acid (n=24), linked, N-acetyl-D-glucosamine  (cytosol)
   Genes: JJMMAK_01550 or JJMMAK_04455 or JJMMAK_10835

139. 8-methyl-trans-dec-2-enoyl-ACP:NAD+ oxidoreductase (A-specific) (rxn05435_c0), EC 1.3.1.0
   NADH + H+ + 8-methyl-trans-dec-2-enoyl-ACP => NAD + 8-methyl-decanoyl-ACP  (cytosol)
   Genes: JJMMAK_13575

140. 14-methyl-trans-pentadec-2-enoyl-ACP:NAD+ oxidoreductase (A-specific) (rxn05450_c0), EC 1.3.1.0
   NADH + H+ + 14-methyl-trans-pentadec-2-enoyl-ACP => NAD + 14-methyl-pentadecanoyl-ACP  (cytosol)
   Genes: JJMMAK_13575